One subsystem of bin_055 (David-Lee86/min-com-choc), a genome-scale metabolic model of an organism or community that the file does not name: 9 reactions and 3 genes.

- D-ribulose 5-phosphate → H+ + formate + 1-deoxy-L-glycero-tetrulose 4-phosphate in the cytosol. 3,4-Dihydroxy-2-butanone 4-phosphate synthase, no gene assigned.
- 5-amino-6-(D-ribitylamino)uracil + 1-deoxy-L-glycero-tetrulose 4-phosphate → H+ + 6,7-dimethyl-8-(1-D-ribityl)lumazine + phosphate + 2 H2O in the cytosol. 6,7-Dimethyl-8-(1-D-ribityl)lumazine:6,7-dimethyl-8-(1-D-ribityl), no gene assigned.
- H+ + 2 6,7-dimethyl-8-(1-D-ribityl)lumazine → 5-amino-6-(D-ribitylamino)uracil + riboflavin in the cytosol. 6,7-Dimethyl-8-(1-D-ribityl)lumazine:6,7-dimethyl-8-(1-D-ribityl), encoded by bin_055_contig4_51818_52534_+.
- ATP + riboflavin → FMN + ADP + H+ in the cytosol. ATP:riboflavin 5'-phosphotransferase, no gene assigned.
- FMN + ATP + H+ ⇌ FAD + diphosphate in the cytosol. ATP:FMN adenylyltransferase, no gene assigned.
- 4 H2O + GTP → 3 H+ + 2 phosphate + 2,5-diamino-6-(5-phospho-D-ribosylamino)pyrimidin-4(3H)-one + formate in the cytosol. GTP 7,8-8,9-dihydrolase (pyrophosphate-forming), no gene assigned.
- 2,5-diamino-6-(5-phospho-D-ribosylamino)pyrimidin-4(3H)-one + NADH + H+ → 2,5-diamino-6-(5-phospho-D-ribitylamino)pyrimidin-4(3H)-one + NAD+ in the cytosol. 2,5-diamino-6-ribosylamino-4(3H)-pyrimidinone 5'-phosphate reductase, encoded by bin_055_contig4_230979_231713_-.
- H+ + 2,5-diamino-6-(5-phospho-D-ribitylamino)pyrimidin-4(3H)-one + H2O → 5-amino-6-(5-phospho-D-ribitylamino)uracil + ammonium in the cytosol. 2,5-diamino-6-(5-phosphoribitylamino)pyrimidin-4(3H)-one deaminase, no gene assigned.
- 5-amino-6-(5-phospho-D-ribitylamino)uracil + H2O → 5-amino-6-(D-ribitylamino)uracil + phosphate in the cytosol. pyrimidine phosphatase, encoded by bin_055_contig24_205119_205949_+.

Genes: bin_055_contig4_51818_52534_+, bin_055_contig24_205119_205949_+, bin_055_contig4_230979_231713_-

Subsystem: flavin biosynthesis III (fungi)